One subsystem of 2702.343 (emmamglass/bacterialvaginosis_interactions), a genome-scale metabolic model of Gardnerella vaginalis: 6 reactions and 5 genes.
The model file names no subsystems; reactions are grouped by the subsystem or pathway that their identifiers have in BiGG, VMH, KEGG or MetaCyc, so a group may be only a fragment of its pathway.
Identifiers like gvg:HMPREF0421_20441 are KEGG genes, often of other species, which seem to stand in for this genome's matching genes.

reaction | equation | compartment | EC | gene rule | PMID
6-Methylthiopurine 5'-Monophosphate Ribonucleotide:Diphosphate Phospho-D-Ribosyltransferase | 6-Methylmercaptopurine + PRPP <=> 6-Methylthioinosine-5'-monophosphate + PPi + H+ | cytosol | 2.4.2.8 | gvg:HMPREF0421_20441 | -
6-Thioinosine 5'-Monophosphate:Diphosphate Phospho-D-Ribosyltransferase | Mercaptopurine + PRPP <=> 6-Thioinosine 5'-monophosphate + PPi + H+ | cytosol | 2.4.2.8 | gvg:HMPREF0421_20441 | -
6-thioinosine 5'-monophosphate:NAD+ oxidoreductase | H2O + NAD + 6-Thioinosine 5'-monophosphate <=> 6-Thioxanthine 5'-monophosphate + NADH + H+ | cytosol | 1.1.1.205 | gvg:HMPREF0421_20803 or gvg:HMPREF0421_20943 | -
6-Thioxanthine 5'-Monophosphate:L-Glutamine Amido-Ligase (Amp-Forming) | 6-Thioxanthine 5'-monophosphate + H2O + ATP + L-Glutamine <=> 6-Thioguanosine monophosphate + PPi + AMP + L-Glutamate + 3 H+ | cytosol | 6.3.5.2 | gvh:HMPREF9231_0973 | -
6-Thioguanosine Monophosphate:Diphosphate Phospho-D-Ribosyltransferase | Thioguanine + PRPP <=> 6-Thioguanosine monophosphate + PPi + H+ | cytosol | 2.4.2.8 | gvg:HMPREF0421_20441 | -
5-fluorouridine:phosphate alpha-D-ribosyltransferase | Ribose 1-phosphate + 5-FU => 5-Fluorouridine + Phosphate | cytosol | 2.4.2.3 | psyt:DSAG12_03462 | -

Genes: gvg:HMPREF0421_20441, gvh:HMPREF9231_0973, gvg:HMPREF0421_20803, gvg:HMPREF0421_20943, psyt:DSAG12_03462

Subsystem: Drug metabolism - other enzymes